One subsystem of 525381.4 (emmamglass/PATHGENN), a genome-scale metabolic model of Streptococcus pneumoniae TCH8431/19A: 8 reactions and 15 genes.
The model file names no subsystems; reactions are grouped by the subsystem or pathway that their identifiers have in BiGG, VMH, KEGG or MetaCyc, so a group may be only a fragment of its pathway.
The model names genes by KEGG entries, such as snt:SPT_0498. These are probably homologs, not this organism's own genes.

1. Pyruvate Formate Lyase, EC 2.3.1.54
   CoA + Pyruvate ⇌ Acetyl-CoA + Formate  (cytosol)
   Genes: snt:SPT_0498 or spd:SPD_0235

2. ATP:pyruvate, water phosphotransferase, EC 2.7.9.2
   H2O + ATP + Pyruvate → Phosphate + AMP + Phosphoenolpyruvate + 3 H+  (cytosol)
   Genes: dmy:X793_02445

3. Phosphoenolpyruvate Carboxylase, EC 4.1.1.31
   H2O + CO2 + Phosphoenolpyruvate ⇌ Oxaloacetate + Phosphate + H+  (cytosol)
   Genes: snt:SPT_1111

4. NTP:pyruvate O2-phosphotransferase, EC 2.7.1.40
   NTP + Pyruvate ⇌ NDP + Phosphoenolpyruvate + H+  (cytosol)
   Genes: snt:SPT_1302

5. (R)-S-Lactoylglutathione methylglyoxal-lyase (isomerizing), EC 4.4.1.5
   (R)-S-Lactoylglutathione ⇌ 2-Oxopropanal + GSH  (cytosol)
   Genes: ppi:YSA_06744 or mxe:MYXE_24170 or spn:SP_0962

6. Glyoxalase Ii, EC 3.1.2.6
   H2O + (R)-S-Lactoylglutathione ⇌ D-Lactate + GSH + H+  (cytosol)
   Genes: ccb:Clocel_2069 or lao:AOX59_05330 or spn:SP_1646 or plm:Plim_1183 or phx:KGNDJEFE_00345

7. Pyruvate:oxygen 2-oxidoreductase (phosphorylating), EC 1.2.3.3
   O2 + Phosphate + Pyruvate + H+ → Acetylphosphate + CO2 + H2O2  (cytosol)
   Genes: spn:SP_0730

8. Acylphosphatase, EC 3.6.1.7
   H2O + Acetylphosphate → Phosphate + Acetate + H+  (cytosol)
   Genes: spd:SPD_1772

Genes: snt:SPT_0498, spd:SPD_0235, dmy:X793_02445, snt:SPT_1111, ppi:YSA_06744, mxe:MYXE_24170, spn:SP_0962, snt:SPT_1302, ccb:Clocel_2069, lao:AOX59_05330, spn:SP_1646, plm:Plim_1183, phx:KGNDJEFE_00345, spd:SPD_1772, spn:SP_0730

Subsystem: Pyruvate metabolism